AGORA2 Bifidobacterium animalis subsp animalis ATCC 25527: Butanoate metabolism
Organism: Bifidobacterium animalis subsp animalis ATCC 25527
3 reactions and 2 genes.

1. 2-hydroxyglutarate dehydrogenase, EC 1.1.99.2
   2-Oxoglutarate + H+ + NADH ⇌ 2-hydroxyglutarate + NAD+  (cytosol)
   Genes: BANAN_RS01955

2. (E)-Glutaconate CoA-transferase (2-hydroxyglutarate), EC 2.8.3.12
   2-hydroxyglutarate + Acetyl-CoA + H+ ⇌ 2-hydroxyglutaryl-CoA + Acetate  (cytosol)
   Genes: WP_014698214.1

3. (E)-Glutaconate CoA-transferase
   Acetyl-CoA + Glutaconic acid + H+ ⇌ Acetate + Glutaconoyl-CoA  (cytosol)
   Genes: WP_014698214.1